One subsystem of SRR9221928.asm1 (Gibbons-Lab/2021_microbiome_course_data), a genome-scale metabolic model of an organism or community that the file does not name: 6 reactions and 5 genes.
The model file names no subsystems; reactions are grouped by the subsystem or pathway that their identifiers have in BiGG, VMH, KEGG or MetaCyc, so a group may be only a fragment of its pathway.

1. Benzaldehyde dehydrogenase, EC 1.2.1.28, 1.2.1.29
   Benzaldehyde + H2O + NAD+ ⇌ Benzoate + 2 H+ + NADH  (cytosol)
   Genes: k141_349_231

2. Benzoate CoA ligase, EC 6.2.1.25
   ATP + Benzoate + CoA + 4 H+ → AMP + Benzoyl-CoA + Diphosphate  (cytosol)
   Genes: k141_293_192

3. Benzoylsuccinyl-CoA thiolase
   CoA + 4 H+ + O-Succinylbenzoyl-CoA ⇌ Benzoyl-CoA + Succinyl-CoA  (cytosol)

4. Benzylsuccinate synthase, EC 4.1.99.11
   Fumarate + Toluene ⇌ Benzylsuccinate  (cytosol)
   Genes: k141_102_51 and k141_102_52

5. 2-[hydroxy(phenyl)methyl]-succinyl-CoA dehydrogenase
   (Hydroxymethylphenyl)succinyl-CoA + NAD+ ⇌ H+ + NADH + O-Succinylbenzoyl-CoA  (cytosol)
   Genes: k141_129_72

6. 4-hydroxybenzaldehyde dehydrogenase, EC 1.2.1.28, 1.2.1.64
   4-Hydroxybenzaldehyde + H2O + NAD+ ⇌ 4-Hydroxybenzoate + 2 H+ + NADH  (cytosol)
   Genes: k141_349_231

Genes: k141_293_192, k141_349_231, k141_102_51, k141_102_52, k141_129_72

Subsystem: Aromatic Compound degradation